One subsystem of Generated by homology with MetaCyc database (JunGeng/Microbiota-D3), a genome-scale metabolic model of Clostridiales bacterium: 3 reactions and 6 genes.

1. deoxyguanosine phosphorylase, EC 2.4.2.1
   2'-deoxyguanosine + phosphate ⇌ 2-deoxy-alpha-D-ribose 1-phosphate + guanine  (system)
   Genes: WP_008725029.1 or WP_008726715.1 or WP_040381820.1

2. deoxyinosine phosphorylase, EC 2.4.2.1
   2'-deoxyinosine + phosphate ⇌ 2-deoxy-alpha-D-ribose 1-phosphate + hypoxanthine  (system)
   Genes: WP_008725029.1 or WP_008726715.1 or WP_040381820.1

3. deoxyadenosine deaminase, EC 3.5.4.4
   2'-deoxyadenosine + H+ + H2O → ammonium + 2'-deoxyinosine  (system)
   Genes: WP_008719310.1 or WP_008722594.1 or WP_130790219.1

Genes: WP_008725029.1, WP_008726715.1, WP_040381820.1, WP_008719310.1, WP_008722594.1, WP_130790219.1

Subsystem: purine deoxyribonucleosides degradation II